Cardiolipin Biosynthesis CL(i-13:0/i-22:0/i-18:0/i-12:0) (SMP0060400, PW061350)

Organism: Homo sapiens
Category: Disease

Description:
Cardiolipin (CL) is an important component of the inner mitochondrial membrane where it constitutes about 20% of the total lipid composition. It is essential for the optimal function of numerous enzymes that are involved in mitochondrial energy metabolism. (Wikipedia) Cardiolipin biosynthesis occurs mainly in the mitochondria, but there also exists an alternative synthesis route for CDP-diacylglycerol that takes place in the endoplasmic reticulum. This second route may supplement this pathway. All membrane-localized enzymes are coloured dark green in the image. First, dihydroxyacetone phosphate (or glycerone phosphate) from glycolysis is used by the cytosolic enzyme glycerol-3-phosphate dehydrogenase [NAD(+)] to synthesize sn-glycerol 3-phosphate. Second, the mitochondrial outer membrane enzyme glycerol-3-phosphate acyltransferase esterifies an acyl-group to the sn-1 position of sn-glycerol 3-phosphate to form 1-acyl-sn-glycerol 3-phosphate (lysophosphatidic acid or LPA). Third, the enzyme 1-acyl-sn-glycerol-3-phosphate acyltransferase converts LPA into phosphatidic acid (PA or 1,2-diacyl-sn-glycerol 3-phosphate) by esterifying an acyl-group to the sn-2 position of the glycerol backbone. PA is then transferred to the inner mitochondrial membrane to continue cardiolipin synthesis. Fourth, magnesium-dependent phosphatidate cytidylyltransferase catalyzes the conversion of PA into CDP-diacylglycerol. Fifth, CDP-diacylglycerol--glycerol-3-phosphate 3-phosphatidyltransferase synthesizes phosphatidylglycerophosphate (PGP). Sixth, phosphatidylglycerophosphatase and protein-tyrosine phosphatase dephosphorylates PGP to form phosphatidylglycerol (PG). Last, cardiolipin synthase catalyzes the synthesis of cardiolipin by transferring a phosphatidyl group from a second CDP-diacylglycerol to PG. It requires a divalent metal cation cofactor. Newly synthesized cardiolipins undergo remodeling, a process carried out by the enzyme tafazzin. A mutated tafazzin gene disrupts this post-synthetic remodeling and causes Barth syndrome (BTHS), an X-linked human disease (PMID: 16973164). BTHS patients seem to lack acyl specificity and consequently, many potential cardiolipin species can exist (PMID: 16226238).

Reactions:
1. NADH + Dihydroxyacetone phosphate + Hydrogen Ion => NAD + Glycerol 3-phosphate; catalysed by Glycerol-3-phosphate dehydrogenase [NAD(+)], cytoplasmic (GPD1)
2. Isotridecanoyl-CoA + Glycerol 3-phosphate => Coenzyme A + LPA(i-13:0/0:0); catalysed by Glycerol-3-phosphate acyltransferase 1, mitochondrial (GPAM)
3. LPA(i-13:0/0:0) + Isodocosanoyl-CoA => Coenzyme A + PA(i-13:0/i-22:0); catalysed by 1-acyl-sn-glycerol-3-phosphate acyltransferase epsilon (AGPAT5)
4. Cytidine triphosphate + PA(i-13:0/i-22:0) => CDP-DG(i-13:0/i-22:0) + Pyrophosphate; catalysed by Phosphatidate cytidylyltransferase 2 (CDS2); EC 2.7.7.41
5. CDP-DG(i-13:0/i-22:0) + Glycerol 3-phosphate => Cytidine monophosphate + PGP(i-13:0/i-22:0); catalysed by CDP-diacylglycerol--glycerol-3-phosphate 3-phosphatidyltransferase, mitochondrial (PGS1); EC 2.7.8.5
6. Water + PGP(i-13:0/i-22:0) => PG(i-13:0/i-22:0) + Phosphate; catalysed by Phosphatidylglycerophosphatase and protein-tyrosine phosphatase 1 (PTPMT1)
7. CDP-DG(i-18:0/i-12:0) + PG(i-13:0/i-22:0) => Cytidine monophosphate + CL(i-13:0/i-22:0/i-18:0/i-12:0); catalysed by Cardiolipin synthase (CRLS1)

Linked pathways:
Glycolysis via Dihydroxyacetone phosphate

Proteins:
Phosphatidate cytidylyltransferase 2 (CDS2, O95674); Cardiolipin synthase (CRLS1, Q9UJA2); CDP-diacylglycerol--glycerol-3-phosphate 3-phosphatidyltransferase, mitochondrial (PGS1, Q32NB8); Glycerol-3-phosphate acyltransferase 1, mitochondrial (GPAM, Q9HCL2); Glycerol-3-phosphate dehydrogenase [NAD(+)], cytoplasmic (GPD1, P21695); Phosphatidylglycerophosphatase and protein-tyrosine phosphatase 1 (PTPMT1, Q8WUK0); 1-acyl-sn-glycerol-3-phosphate acyltransferase epsilon (AGPAT5, Q9NUQ2)

Metabolites:
CDP-DG(i-13:0/i-22:0); CDP-DG(i-18:0/i-12:0); CL(i-13:0/i-22:0/i-18:0/i-12:0); Coenzyme A; Cytidine monophosphate; Cytidine triphosphate; Dihydroxyacetone phosphate; Glycerol 3-phosphate; Hydrogen Ion; Isodocosanoyl-CoA; Isotridecanoyl-CoA; LPA(i-13:0/0:0); NAD; NADH; PA(i-13:0/i-22:0); PG(i-13:0/i-22:0); PGP(i-13:0/i-22:0); Phosphate; Pyrophosphate; Water

References:
PMID 16678169, PMID 21173190, PMID 22409430, PMID 18238778, PMID 16460752, PMID 24549054, PMID 7772607, PMID 14702039, PMID 17974005